De Novo Triacylglycerol Biosynthesis TG(14:0/22:4(7Z,10Z,13Z,16Z)/24:0) (SMP0016713, PW017588)

Organism: Homo sapiens
Category: Metabolic

Reactions and transport:
1. NADH + Dihydroxyacetone phosphate + Hydrogen Ion => NAD + Glycerol 3-phosphate; catalysed by Glycerol-3-phosphate dehydrogenase [NAD(+)], cytoplasmic (GPD1)
2. Tetradecanoyl-CoA + Glycerol 3-phosphate => Coenzyme A + LPA(14:0/0:0); catalysed by Glycerol-3-phosphate acyltransferase 1, mitochondrial (GPAM)
3. LPA(14:0/0:0) + Adrenoyl-CoA => Coenzyme A + PA(14:0/22:4(7Z,10Z,13Z,16Z)); catalysed by 1-acyl-sn-glycerol-3-phosphate acyltransferase alpha (AGPAT1)
4. Water + PA(14:0/22:4(7Z,10Z,13Z,16Z)) => DG(14:0/22:4(7Z,10Z,13Z,16Z)/0:0) + Phosphate; catalysed by Phosphatidate phosphatase LPIN1 (LPIN1)
5. Tetracosanoyl-CoA + DG(14:0/22:4(7Z,10Z,13Z,16Z)/0:0) => Coenzyme A + TG(14:0/22:4(7Z,10Z,13Z,16Z)/24:0); catalysed by Diacylglycerol O-acyltransferase 1 (DGAT1)

Linked pathways:
Glycolysis via Dihydroxyacetone phosphate

Proteins:
Glycerol-3-phosphate acyltransferase 1, mitochondrial (GPAM, Q9HCL2); Glycerol-3-phosphate dehydrogenase [NAD(+)], cytoplasmic (GPD1, P21695); 1-acyl-sn-glycerol-3-phosphate acyltransferase alpha (AGPAT1, Q99943); Diacylglycerol O-acyltransferase 1 (DGAT1, O75907); Phosphatidate phosphatase LPIN1 (LPIN1, Q14693)

Metabolites:
Adrenoyl-CoA; Coenzyme A; DG(14:0/22:4(7Z,10Z,13Z,16Z)/0:0); Dihydroxyacetone phosphate; Glycerol 3-phosphate; Hydrogen Ion; LPA(14:0/0:0); NAD; NADH; PA(14:0/22:4(7Z,10Z,13Z,16Z)); Phosphate; TG(14:0/22:4(7Z,10Z,13Z,16Z)/24:0); Tetracosanoyl-CoA; Tetradecanoyl-CoA; Water

Description:
A triglyceride (TG, triacylglycerol, TAG, or triacylglyceride) is an ester derived from glycerol and three fatty acids. Triglycerides are the main constituents of body fat in humans and other animals, as well as vegetable fat. They are also present in the blood to enable the bidirectional transference of adipose fat and blood glucose from the liver, and are a major component of human skin oils. (Wikipedia) De novo biosynthesis of triglycerides is also known as the phosphatidic acid pathway, and it is mainly associated with the liver and adipose tissue. All membrane-localized enzymes are coloured dark green in the image. First, dihydroxyacetone phosphate (or glycerone phosphate) from glycolysis is used by the cytosolic enzyme glycerol-3-phosphate dehydrogenase [NAD(+)] to synthesize sn-glycerol 3-phosphate. Second, the mitochondrial outer membrane enzyme glycerol-3-phosphate acyltransferase esterifies an acyl-group to the sn-1 position of sn-glycerol 3-phosphate to form 1-acyl-sn-glycerol 3-phosphate (lysophosphatidic acid or LPA). The next three steps are localized to the endoplasmic reticulum membrane. The enzyme 1-acyl-sn-glycerol-3-phosphate acyltransferase converts LPA into phosphatidic acid (1,2-diacyl-sn-glycerol 3-phosphate) by esterifying an acyl-group to the sn-2 position of the glycerol backbone. Next, magnesium-dependent phosphatidate phosphatase catalyzes the conversion of phosphatidic acid into diacylglycerol. Last, the enzyme diacylglycerol O-acyltransferase synthesizes triacylglycerol from diacylglycerol and a fatty acyl-CoA.

References:
PMID 18238778, PMID 21873652, PMID 16214399, PMID 8944226, PMID 24549054, PMID 7772607, PMID 14702039, PMID 17974005